A KEGG organism pathway
Organism: Vreelandella sp. F11 (Prokaryotes > Bacteria > other Gammaproteobacteria > Vreelandella)
The steps and any description are KEGG's general ones. This genome's genes are matched to them by orthology.
Only part of this genome's gene assignments is listed here.

Reaction sequence 1 (genes listed for only part of it)
Step 1: L-Aspartate => 4-Phospho-L-aspartate. ATP + L-Aspartate <=> ADP + 4-Phospho-L-aspartate (R00480, EC 2.7.2.4). Catalysed by aspartate kinase: ACFIOZ_03695.
Step 2: 4-Phospho-L-aspartate => L-Aspartate 4-semialdehyde. L-Aspartate 4-semialdehyde + Orthophosphate + NADP+ <=> 4-Phospho-L-aspartate + NADPH + H+ (R02291, EC 1.2.1.11). Catalysed by aspartate-semialdehyde dehydrogenase: asd (ACFIOZ_12130).
Step 3: L-Aspartate 4-semialdehyde => (2S,4S)-4-Hydroxy-2,3,4,5-tetrahydrodipicolinate. Reaction R10147.
Step 4: (2S,4S)-4-Hydroxy-2,3,4,5-tetrahydrodipicolinate => 2,3,4,5-Tetrahydrodipicolinate. 2,3,4,5-Tetrahydrodipicolinate + NAD+ + H2O <=> (2S,4S)-4-Hydroxy-2,3,4,5-tetrahydrodipicolinate + NADH + H+ (R04198, EC 1.17.1.8). Catalysed by 4-hydroxy-tetrahydrodipicolinate reductase: dapB (ACFIOZ_01715). Alternatively: 2,3,4,5-Tetrahydrodipicolinate + NADP+ + H2O <=> (2S,4S)-4-Hydroxy-2,3,4,5-tetrahydrodipicolinate + NADPH + H+ (R04199, EC 1.17.1.8). Catalysed by 4-hydroxy-tetrahydrodipicolinate reductase: dapB.
Step 5: 2,3,4,5-Tetrahydrodipicolinate => N-Succinyl-2-L-amino-6-oxoheptanedioate. Succinyl-CoA + 2,3,4,5-Tetrahydrodipicolinate + H2O <=> CoA + N-Succinyl-2-L-amino-6-oxoheptanedioate (R04365, EC 2.3.1.117). Catalysed by 2,3,4,5-tetrahydropyridine-2,6-dicarboxylate N-succinyltransferase: dapD (ACFIOZ_02540).
Step 6: N-Succinyl-2-L-amino-6-oxoheptanedioate <=> N-Succinyl-LL-2,6-diaminoheptanedioate. Reaction R04475.
Step 7: N-Succinyl-LL-2,6-diaminoheptanedioate => LL-2,6-Diaminoheptanedioate. N-Succinyl-LL-2,6-diaminoheptanedioate + H2O <=> Succinate + LL-2,6-Diaminoheptanedioate (R02734, EC 3.5.1.18). Catalysed by succinyl-diaminopimelate desuccinylase: dapE (ACFIOZ_02535).
Step 8: LL-2,6-Diaminoheptanedioate <=> meso-2,6-Diaminoheptanedioate (R02735, EC 5.1.1.7). Catalysed by diaminopimelate epimerase: dapF (ACFIOZ_21140).
Step 9: meso-2,6-Diaminoheptanedioate => L-Lysine. meso-2,6-Diaminoheptanedioate <=> L-Lysine + CO2 (R00451, EC 4.1.1.20). Catalysed by diaminopimelate decarboxylase: lysA (ACFIOZ_21145).

Further reactions
- UDP-N-acetylmuramoyl-L-alanyl-gamma-D-glutamyl-meso-2,6-diaminopimelate => UDP-N-acetylmuramoyl-L-alanyl-D-glutamyl-6-carboxy-L-lysyl-D-alanyl-D-alanine. ATP + UDP-N-acetylmuramoyl-L-alanyl-gamma-D-glutamyl-meso-2,6-diaminopimelate + D-Alanyl-D-alanine <=> ADP + Orthophosphate + UDP-N-acetylmuramoyl-L-alanyl-D-glutamyl-6-carboxy-L-lysyl-D-alanyl-D-alanine (R04617, EC 6.3.2.10). Catalysed by UDP-N-acetylmuramoyl-tripeptide--D-alanyl-D-alanine ligase: murF (ACFIOZ_08510).
- L-Homoserine <=> L-Aspartate 4-semialdehyde. L-Homoserine + NAD+ <=> L-Aspartate 4-semialdehyde + NADH + H+ (R01773, EC 1.1.1.3). Catalysed by homoserine dehydrogenase: ACFIOZ_02340.
- L-Homoserine <=> L-Aspartate 4-semialdehyde. L-Homoserine + NADP+ <=> L-Aspartate 4-semialdehyde + NADPH + H+ (R01775, EC 1.1.1.3). Catalysed by homoserine dehydrogenase: ACFIOZ_02340.

The pathway described above: Lysine biosynthesis - Vreelandella sp. F11
KEGG pathway vre00300
Class: Metabolism > Amino acid metabolism

Modules complete in this genome
- Lysine biosynthesis, succinyl-DAP pathway, aspartate => lysine (M00016)
